One subsystem of GCF_000008545.1_ASM854v1 (knightmare0227/DuoMet), a genome-scale metabolic model of an organism or community that the file does not name: 100 reactions and 30 genes.
The model file names no subsystems; reactions are grouped by the subsystem or pathway that their identifiers have in BiGG, VMH, KEGG or MetaCyc, so a group may be only a fragment of its pathway.

- 1,2-Diacyl-sn-glycerol (ditetradecanoyl, n-C14:0) [periplasm] → 1,2-Diacyl-sn-glycerol (ditetradecanoyl, n-C14:0) [cytosol]. 1,2 diacylglycerol transport via flipping (periplasm to cytoplasm, n-C14:0), no gene assigned.
- 1,2-Diacyl-sn-glycerol (ditetradec-7-enoyl, n-C14:1) [periplasm] → 1,2-Diacyl-sn-glycerol (ditetradec-7-enoyl, n-C14:1) [cytosol]. 1,2 diacylglycerol transport via flipping (periplasm to cytoplasm, n-C14:1), no gene assigned.
- 1,2-Diacyl-sn-glycerol (dihexadecanoyl, n-C16:0) [periplasm] → 1,2-Diacyl-sn-glycerol (dihexadecanoyl, n-C16:0) [cytosol]. 1,2 diacylglycerol transport via flipping (periplasm to cytoplasm, n-C16:0), no gene assigned.
- 1,2-Diacyl-sn-glycerol (dioctadecanoyl, n-C18:0) [periplasm] → 1,2-Diacyl-sn-glycerol (dioctadecanoyl, n-C18:0) [cytosol]. 1,2 diacylglycerol transport via flipping (periplasm to cytoplasm, n-C18:0), no gene assigned.
- 1,2-Diacyl-sn-glycerol (dioctadec-11-enoyl, n-C18:1) [periplasm] → 1,2-Diacyl-sn-glycerol (dioctadec-11-enoyl, n-C18:1) [cytosol]. 1,2 diacylglycerol transport via flipping (periplasm to cytoplasm, n-C18:1), no gene assigned.
- 2-hexadec-9-enoyl-sn-glycerol 3-phosphate [periplasm] → 2-hexadec-9-enoyl-sn-glycerol 3-phosphate [cytosol]. 2-Acyl-sn-glycero-3-phosphatidate (n-C16:1) transporter via facilitated diffusion (periplasm), no gene assigned.
- 2-Acyl-sn-glycero-3-phosphoethanolamine (n-C12:0) [periplasm] → 2-Acyl-sn-glycero-3-phosphoethanolamine (n-C12:0) [cytosol]. 2-Acyl-sn-glycero-3-phosphoethanolamine (n-C12:0) transporter via facilitated diffusion (periplasm), no gene assigned.
- 2-Acyl-sn-glycero-3-phosphoethanolamine (n-C14:1) [periplasm] → 2-Acyl-sn-glycero-3-phosphoethanolamine (n-C14:1) [cytosol]. 2-Acyl-sn-glycero-3-phosphoethanolamine (n-C14:1) transporter via facilitated diffusion (periplasm), no gene assigned.
- 2-Acyl-sn-glycero-3-phosphoethanolamine (n-C16:1) [periplasm] → 2-Acyl-sn-glycero-3-phosphoethanolamine (n-C16:1) [cytosol]. 2-Acyl-sn-glycero-3-phosphoethanolamine (n-C16:1) transporter via facilitated diffusion (periplasm), no gene assigned.
- 2-Acyl-sn-glycero-3-phosphoglycerol (n-C12:0) [periplasm] → 2-Acyl-sn-glycero-3-phosphoglycerol (n-C12:0) [cytosol]. 2-Acyl-sn-glycero-3-phosphoglycerol (n-C12:0) transporter via facilitated diffusion (periplasm), no gene assigned.
- 2-Acyl-sn-glycero-3-phosphoglycerol (n-C14:0) [periplasm] → 2-Acyl-sn-glycero-3-phosphoglycerol (n-C14:0) [cytosol]. 2-Acyl-sn-glycero-3-phosphoglycerol (n-C14:0) transporter via facilitated diffusion (periplasm), no gene assigned.
- 2-Acyl-sn-glycero-3-phosphoglycerol (n-C14:1) [periplasm] → 2-Acyl-sn-glycero-3-phosphoglycerol (n-C14:1) [cytosol]. 2-Acyl-sn-glycero-3-phosphoglycerol (n-C14:1) transporter via facilitated diffusion (periplasm), no gene assigned.
- 2-Acyl-sn-glycero-3-phosphoglycerol (n-C16:0) [periplasm] → 2-Acyl-sn-glycero-3-phosphoglycerol (n-C16:0) [cytosol]. 2-Acyl-sn-glycero-3-phosphoglycerol (n-C16:0) transporter via facilitated diffusion (periplasm), no gene assigned.
- 2-Acyl-sn-glycero-3-phosphoglycerol (n-C16:1) [periplasm] → 2-Acyl-sn-glycero-3-phosphoglycerol (n-C16:1) [cytosol]. 2-Acyl-sn-glycero-3-phosphoglycerol (n-C16:1) transporter via facilitated diffusion (periplasm), no gene assigned.
- 2-Acyl-sn-glycero-3-phosphoglycerol (n-C18:0) [periplasm] → 2-Acyl-sn-glycero-3-phosphoglycerol (n-C18:0) [cytosol]. 2-Acyl-sn-glycero-3-phosphoglycerol (n-C18:0) transporter via facilitated diffusion (periplasm), no gene assigned.
- 2-Acyl-sn-glycero-3-phosphoglycerol (n-C18:1) [periplasm] → 2-Acyl-sn-glycero-3-phosphoglycerol (n-C18:1) [cytosol]. 2-Acyl-sn-glycero-3-phosphoglycerol (n-C18:1) transporter via facilitated diffusion (periplasm), no gene assigned.
- Adenine [periplasm] + H+ [periplasm] → Adenine [cytosol] + H+ [cytosol]. Adenine transport via proton symport (reversible) (periplasm), encoded by NP_228404.1.
- D-Alanyl-D-alanine [periplasm] + ATP [cytosol] + H2O [cytosol] → ADP [cytosol] + D-Alanyl-D-alanine [cytosol] + H+ [cytosol] + Phosphate [cytosol]. D-alanyl-D-alanine (DalaDala) transport via ABC system (periplasm), encoded by NP_228956.1 or NP_228959.1 or (NP_228313.1 and NP_228956.1) or (NP_228955.1 and NP_228956.1) or (NP_228955.1 and NP_228959.1) or (NP_228270.1 and NP_228955.1 and NP_228959.1).
- L-Arginine [periplasm] + ATP [cytosol] + H2O [cytosol] → ADP [cytosol] + L-Arginine [cytosol] + H+ [cytosol] + Phosphate [cytosol]. L-arginine transport via ABC system (periplasm) (EC 3.6.3.21), encoded by NP_228401.1 or NP_228402.1 or NP_228403.1.
- Arsenite [cytosol] + Sodium [periplasm] → Arsenite [periplasm] + Sodium [cytosol]. Arsenite transporter via sodium antiport (periplasm), encoded by NP_228978.1.
- Arsenite [cytosol] + ATP [cytosol] + H2O [cytosol] → ADP [cytosol] + Arsenite [periplasm] + H+ [cytosol] + Phosphate [cytosol]. Arsenite efflux via ATP hydrolysis (periplasm) (EC 3.6.3.16), encoded by NP_228851.1.
- L-Aspartate [periplasm] + ATP [cytosol] + H2O [cytosol] → ADP [cytosol] + L-Aspartate [cytosol] + H+ [cytosol] + Phosphate [cytosol]. L-aspartate transport via ABC system (periplasm) (EC 3.6.3.21), encoded by NP_228401.1.
- L-Aspartate [periplasm] ⇌ L-Aspartate [cytosol]. L-aspartate uptake via facillitated diffusion, no gene assigned.
- Benzoate [periplasm] + H+ [periplasm] → Benzoate [cytosol] + H+ [cytosol]. Benzoate transport in via proton symport (periplasm), encoded by NP_229403.1.
- Cadmium [cytosol] + H+ [periplasm] + Potassium [periplasm] → Cadmium [periplasm] + H+ [cytosol] + Potassium [cytosol]. Cadmium (Cd+2) transport out via proton antiport (periplasm), encoded by NP_228348.1 or NP_228684.1 or (NP_228183.1 and NP_228348.1) or (NP_228183.1 and NP_228684.1).
- Cellobiose [extracellular space] + Phosphoenolpyruvate [cytosol] → 6-Phospho-beta-D-glucosyl-(1,4)-D-glucose [cytosol] + Pyruvate [cytosol]. Cellobiose transport via PEPPyr PTS, no gene assigned.
- ATP [cytosol] + Cys Gly [periplasm] + H2O [cytosol] → ADP [cytosol] + Cys Gly [cytosol] + H+ [cytosol] + Phosphate [cytosol]. L-Cysteinylglycine (Cys-Gly) transport via ABC system (periplasm), encoded by NP_228956.1 or (NP_228313.1 and NP_228956.1) or (NP_228955.1 and NP_228956.1) or (NP_228955.1 and NP_228959.1) or (NP_228270.1 and NP_228955.1 and NP_228959.1).
- Chloramphenicol [periplasm] → Chloramphenicol [cytosol]. Chloramphenicol transport via diffusion  periplasm to cytosol, no gene assigned.
- CO2 [periplasm] ⇌ CO2 [cytosol]. CO2 transporter via diffusion (periplasm), spontaneous (no gene).
- Co2+ [cytosol] + H+ [periplasm] + Potassium [periplasm] → Co2+ [periplasm] + H+ [cytosol] + Potassium [cytosol]. Cobalt transport out via proton antiporter (periplasm), encoded by NP_228348.1 or NP_228684.1 or (NP_228183.1 and NP_228348.1) or (NP_228183.1 and NP_228684.1).
- Creatinine [periplasm] + H+ [periplasm] → Creatinine [cytosol] + H+ [cytosol]. Cretinine transport via proton symport  reversible  periplasm, no gene assigned.
- Cytidine [periplasm] + H+ [periplasm] → Cytidine [cytosol] + H+ [cytosol]. Cytidine transport in via proton symport (periplasm), no gene assigned.
- D-Alanine [periplasm] + H+ [periplasm] → D-Alanine [cytosol] + H+ [cytosol]. D-alanine transport in via proton symport (periplasm), no gene assigned.
- Formaldehyde [periplasm] ⇌ Formaldehyde [cytosol]. Formaldehyde transport via diffusion (periplasm), spontaneous (no gene).
- Iron (Fe3+) [periplasm] + GTP [cytosol] + H2O [cytosol] → Iron (Fe3+) [cytosol] + GDP [cytosol] + H+ [cytosol] + Phosphate [cytosol]. Iron (III) transport via ABC system (GTP) (periplasm), encoded by NP_229245.1.
- Formamide [cytosol] ⇌ Formamide [periplasm]. Formamide transport, no gene assigned.
- ATP [cytosol] + Sn-Glycero-3-phosphocholine [periplasm] + H2O [cytosol] → ADP [cytosol] + Sn-Glycero-3-phosphocholine [cytosol] + H+ [cytosol] + Phosphate [cytosol]. Sn-glycerol-3-phosphocholine transport via ABC system (periplasm), encoded by NP_228090.1.
- ATP [cytosol] + Sn-Glycero-3-phosphoethanolamine [periplasm] + H2O [cytosol] → ADP [cytosol] + Sn-Glycero-3-phosphoethanolamine [cytosol] + H+ [cytosol] + Phosphate [cytosol]. Sn-glycerol-3-phosphoethanolamine transport via ABC system (periplasm), encoded by NP_228090.1.
- ATP [cytosol] + Glycerophosphoglycerol [periplasm] + H2O [cytosol] → ADP [cytosol] + Glycerophosphoglycerol [cytosol] + H+ [cytosol] + Phosphate [cytosol]. Sn-glycerol-3-phosphoglycerol transport via ABC system (periplasm), encoded by NP_228090.1.
- ATP [cytosol] + D-Galactose [periplasm] + H2O [cytosol] → ADP [cytosol] + D-Galactose [cytosol] + H+ [cytosol] + Phosphate [cytosol]. D-galactose transport via ABC system (periplasm) (EC 3.6.3.17), encoded by NP_227919.1 or NP_227920.1 or (NP_227919.1 and NP_227920.1).
- D-Glucuronate [periplasm] + H+ [periplasm] → D-Glucuronate [cytosol] + H+ [cytosol]. D-glucuronate transport via proton symport, reversible (periplasm), encoded by NP_228827.1 or (NP_228134.1 and NP_228135.1).
- ATP [cytosol] + D-Glucose [periplasm] + H2O [cytosol] → ADP [cytosol] + D-Glucose [cytosol] + H+ [cytosol] + Phosphate [cytosol]. D-glucose transport via ABC system (periplasm) (EC 3.6.3.17), encoded by NP_227919.1 or NP_227920.1 or (NP_227919.1 and NP_227920.1).
- ATP [cytosol] + L-Glutamine [periplasm] + H2O [cytosol] → ADP [cytosol] + L-Glutamine [cytosol] + H+ [cytosol] + Phosphate [cytosol]. L-glutamine transport via ABC system (periplasm) (EC 3.6.3.21), encoded by NP_228401.1 or NP_228402.1.
- ATP [cytosol] + L-Glutamate [periplasm] + H2O [cytosol] → ADP [cytosol] + L-Glutamate [cytosol] + H+ [cytosol] + Phosphate [cytosol]. L-glutamate transport via ABC system (periplasm) (EC 3.6.3.21), encoded by NP_228401.1.
- Glycine betaine [cytosol] + H+ [periplasm] → Glycine betaine [periplasm] + H+ [cytosol]. Glycine betaine transport via proton antiport (periplasm), no gene assigned.
- ATP [cytosol] + Glycerol 3-phosphate [periplasm] + H2O [cytosol] → ADP [cytosol] + Glycerol 3-phosphate [cytosol] + H+ [cytosol] + Phosphate [cytosol]. Sn-Glycerol 3-phosphate transport via ABC system (periplasm) (EC 3.6.3.20), encoded by NP_228090.1.
- Glycerol [cytosol] ⇌ Glycerol [periplasm]. Glycerol transport via channel (periplasm), spontaneous (no gene).
- Guanine [periplasm] + H+ [periplasm] → Guanine [cytosol] + H+ [cytosol]. Guanine transport in via proton symport (periplasm), encoded by NP_228404.1.
- H2O [periplasm] ⇌ H2O [cytosol]. H2O transport via diffusion (periplasm), spontaneous (no gene).
- ATP [cytosol] + H2O [cytosol] + L-Histidine [periplasm] → ADP [cytosol] + H+ [cytosol] + L-Histidine [cytosol] + Phosphate [cytosol]. L-histidine transport via ABC system (periplasm) (EC 3.6.3.21), encoded by NP_228401.1.
- H+ [periplasm] + Hypoxanthine [periplasm] → H+ [cytosol] + Hypoxanthine [cytosol]. Hypoxanthine transport in via proton symport (periplasm), encoded by NP_228404.1.
- ATP [cytosol] + H2O [cytosol] + L-Isoleucine [periplasm] → ADP [cytosol] + H+ [cytosol] + L-Isoleucine [cytosol] + Phosphate [cytosol]. L-isoleucine transport via ABC system (periplasm), encoded by NP_228401.1.
- H+ [periplasm] + Indole [periplasm] → H+ [cytosol] + Indole [cytosol]. Indole transport via proton symport, irreversible (periplasm), encoded by NP_228183.1.
- ATP [cytosol] + H2O [cytosol] + L-Leucine [periplasm] → ADP [cytosol] + H+ [cytosol] + L-Leucine [cytosol] + Phosphate [cytosol]. L-leucine transport via ABC system (periplasm), encoded by NP_228401.1.
- ATP [cytosol] + H2O [cytosol] + L-Lysine [periplasm] → ADP [cytosol] + H+ [cytosol] + L-Lysine [cytosol] + Phosphate [cytosol]. L-lysine transport via ABC system (periplasm) (EC 3.6.3.21), encoded by NP_228401.1 or NP_228402.1.
- ATP [cytosol] + H2O [cytosol] + L-Methionine [periplasm] → ADP [cytosol] + H+ [cytosol] + L-Methionine [cytosol] + Phosphate [cytosol]. L-methionine transport via ABC system (periplasm), encoded by NP_228401.1.
- H+ [periplasm] + Potassium [periplasm] + Nickel [cytosol] → H+ [cytosol] + Potassium [cytosol] + Nickel [periplasm]. Nickel transport out via antiport (periplasm), encoded by NP_228348.1 or NP_228684.1 or (NP_228183.1 and NP_228348.1) or (NP_228183.1 and NP_228684.1).
- ATP [cytosol] + H2O [cytosol] + Ornithine [periplasm] → ADP [cytosol] + H+ [cytosol] + Ornithine [cytosol] + Phosphate [cytosol]. Ornithine transport via ABC system (periplasm) (EC 3.6.3.21), encoded by NP_228401.1.
- ATP [cytosol] + H2O [cytosol] + 1,2-didodecanoyl-sn-glycerol 3-phosphate [cytosol] → ADP [cytosol] + H+ [cytosol] + 1,2-didodecanoyl-sn-glycerol 3-phosphate [periplasm] + Phosphate [cytosol]. Phosphatidate transport via ABC system (n-C12:0, periplasm), encoded by NP_228100.1 or NP_229061.1.
- ATP [cytosol] + H2O [cytosol] + 1,2-ditetradecanoyl-sn-glycerol 3-phosphate [cytosol] → ADP [cytosol] + H+ [cytosol] + 1,2-ditetradecanoyl-sn-glycerol 3-phosphate [periplasm] + Phosphate [cytosol]. Phosphatidate transport via ABC system (n-C14:0, periplasm), encoded by NP_228100.1.
- ATP [cytosol] + H2O [cytosol] + 1,2-ditetradec-7-enoyl-sn-glycerol 3-phosphate [cytosol] → ADP [cytosol] + H+ [cytosol] + 1,2-ditetradec-7-enoyl-sn-glycerol 3-phosphate [periplasm] + Phosphate [cytosol]. Phosphatidate transport via ABC system (n-C14:1, periplasm), encoded by NP_228100.1.
- ATP [cytosol] + H2O [cytosol] + 1,2-dihexadecanoyl-sn-glycerol 3-phosphate [cytosol] → ADP [cytosol] + H+ [cytosol] + 1,2-dihexadecanoyl-sn-glycerol 3-phosphate [periplasm] + Phosphate [cytosol]. Phosphatidate transport via ABC system (n-C16:0, periplasm), encoded by NP_228100.1 or NP_229061.1.
- ATP [cytosol] + H2O [cytosol] + 1,2-dihexadec-9-enoyl-sn-glycerol 3-phosphate [cytosol] → ADP [cytosol] + H+ [cytosol] + 1,2-dihexadec-9-enoyl-sn-glycerol 3-phosphate [periplasm] + Phosphate [cytosol]. Phosphatidate transport via ABC system (n-C16:1, periplasm), encoded by NP_228100.1 or NP_229061.1.
- ATP [cytosol] + H2O [cytosol] + 1,2-dioctadecanoyl-sn-glycerol 3-phosphate [cytosol] → ADP [cytosol] + H+ [cytosol] + 1,2-dioctadecanoyl-sn-glycerol 3-phosphate [periplasm] + Phosphate [cytosol]. Phosphatidate transport via ABC system (n-C18:0, periplasm), encoded by NP_228100.1 or NP_229061.1.
- ATP [cytosol] + H2O [cytosol] + 1,2-dioctadec-11-enoyl-sn-glycerol 3-phosphate [cytosol] → ADP [cytosol] + H+ [cytosol] + 1,2-dioctadec-11-enoyl-sn-glycerol 3-phosphate [periplasm] + Phosphate [cytosol]. Phosphatidate transport via ABC system (n-C18:1, periplasm), encoded by NP_228100.1 or NP_229061.1.
- ATP [cytosol] + H2O [cytosol] + Phosphatidylethanolamine (didodecanoyl, n-C12:0) [cytosol] → ADP [cytosol] + H+ [cytosol] + Phosphatidylethanolamine (didodecanoyl, n-C12:0) [periplasm] + Phosphate [cytosol]. Phosphatidylethanolamine transport via ABC system (n-C12:0, periplasm), encoded by NP_228100.1 or NP_229061.1.
- ATP [cytosol] + H2O [cytosol] + Phosphatidylethanolamine (ditetradec-7-enoyl, n-C14:1) [cytosol] → ADP [cytosol] + H+ [cytosol] + Phosphatidylethanolamine (ditetradec-7-enoyl, n-C14:1) [periplasm] + Phosphate [cytosol]. Phosphatidylethanolamine transport via ABC system (n-C14:1, periplasm), encoded by NP_228100.1 or NP_229061.1.
- ATP [cytosol] + H2O [cytosol] + Phosphatidylethanolamine (dihexadec-9enoyl, n-C16:1) [cytosol] → ADP [cytosol] + H+ [cytosol] + Phosphatidylethanolamine (dihexadec-9enoyl, n-C16:1) [periplasm] + Phosphate [cytosol]. Phosphatidylethanolamine transport via ABC system (n-C16:1, periplasm), encoded by NP_228100.1 or NP_229061.1.
- ATP [cytosol] + H2O [cytosol] + Phosphatidylglycerol (didodecanoyl, n-C12:0) [cytosol] → ADP [cytosol] + H+ [cytosol] + Phosphatidylglycerol (didodecanoyl, n-C12:0) [periplasm] + Phosphate [cytosol]. Phosphatidylglycerol transport via ABC system (n-C12:0, periplasm), encoded by NP_228100.1 or NP_229061.1.
- ATP [cytosol] + H2O [cytosol] + Phosphatidylglycerol (ditetradecanoyl, n-C14:0) [cytosol] → ADP [cytosol] + H+ [cytosol] + Phosphatidylglycerol (ditetradecanoyl, n-C14:0) [periplasm] + Phosphate [cytosol]. Phosphatidylglycerol transport via ABC system (n-C14:0, periplasm), encoded by NP_228100.1 or NP_229061.1.
- ATP [cytosol] + H2O [cytosol] + Phosphatidylglycerol (ditetradec-7-enoyl, n-C14:1) [cytosol] → ADP [cytosol] + H+ [cytosol] + Phosphatidylglycerol (ditetradec-7-enoyl, n-C14:1) [periplasm] + Phosphate [cytosol]. Phosphatidylglycerol transport via ABC system (n-C14:1, periplasm), encoded by NP_228100.1 or NP_229061.1.
- ATP [cytosol] + H2O [cytosol] + Phosphatidylglycerol (dihexadecanoyl, n-C16:0) [cytosol] → ADP [cytosol] + H+ [cytosol] + Phosphatidylglycerol (dihexadecanoyl, n-C16:0) [periplasm] + Phosphate [cytosol]. Phosphatidylglycerol transport via ABC system (n-C16:0, periplasm), encoded by NP_228100.1 or NP_229061.1.
- ATP [cytosol] + H2O [cytosol] + Phosphatidylglycerol (dihexadec-9-enoyl, n-C16:1) [cytosol] → ADP [cytosol] + H+ [cytosol] + Phosphatidylglycerol (dihexadec-9-enoyl, n-C16:1) [periplasm] + Phosphate [cytosol]. Phosphatidylglycerol transport via ABC system (n-C16:1, periplasm), encoded by NP_228100.1 or NP_229061.1.
- ATP [cytosol] + H2O [cytosol] + Phosphatidylglycerol (dioctadecanoyl, n-C18:0) [cytosol] → ADP [cytosol] + H+ [cytosol] + Phosphatidylglycerol (dioctadecanoyl, n-C18:0) [periplasm] + Phosphate [cytosol]. Phosphatidylglycerol transport via ABC system (n-C18:0, periplasm), encoded by NP_228100.1 or NP_229061.1.
- ATP [cytosol] + H2O [cytosol] + Phosphatidylglycerol (dioctadec-11-enoyl, n-C18:1) [cytosol] → ADP [cytosol] + H+ [cytosol] + Phosphatidylglycerol (dioctadec-11-enoyl, n-C18:1) [periplasm] + Phosphate [cytosol]. Phosphatidylglycerol transport via ABC system (n-C18:1, periplasm), encoded by NP_228100.1 or NP_229061.1.
- ATP [cytosol] + H2O [cytosol] + Phosphatidylglycerophosphate (didodecanoyl, n-C12:0) [cytosol] → ADP [cytosol] + H+ [cytosol] + Phosphatidylglycerophosphate (didodecanoyl, n-C12:0) [periplasm] + Phosphate [cytosol]. Phosphatidylglycerophosphate transport via ABC system (n-C12:0, periplasm), encoded by NP_228100.1 or NP_229061.1.
- ATP [cytosol] + H2O [cytosol] + Phosphatidylglycerophosphate (ditetradecanoyl, n-C14:0) [cytosol] → ADP [cytosol] + H+ [cytosol] + Phosphatidylglycerophosphate (ditetradecanoyl, n-C14:0) [periplasm] + Phosphate [cytosol]. Phosphatidylglycerophosphate transport via ABC system (n-C14:0, periplasm), encoded by NP_228100.1 or NP_229061.1.
- ATP [cytosol] + H2O [cytosol] + Phosphatidylglycerophosphate (ditetradec-7-enoyl, n-C14:1) [cytosol] → ADP [cytosol] + H+ [cytosol] + Phosphatidylglycerophosphate (ditetradec-7-enoyl, n-C14:1) [periplasm] + Phosphate [cytosol]. Phosphatidylglycerophosphate transport via ABC system (n-C14:1, periplasm), encoded by NP_228100.1 or NP_229061.1.
- ATP [cytosol] + H2O [cytosol] + Phosphatidylglycerophosphate (dihexadecanoyl, n-C16:0) [cytosol] → ADP [cytosol] + H+ [cytosol] + Phosphatidylglycerophosphate (dihexadecanoyl, n-C16:0) [periplasm] + Phosphate [cytosol]. Phosphatidylglycerophosphate transport via ABC system (n-C16:0, periplasm), encoded by NP_228100.1 or NP_229061.1.
- ATP [cytosol] + H2O [cytosol] + Phosphatidylglycerophosphate (dihexadec-9-enoyl, n-C16:1) [cytosol] → ADP [cytosol] + H+ [cytosol] + Phosphatidylglycerophosphate (dihexadec-9-enoyl, n-C16:1) [periplasm] + Phosphate [cytosol]. Phosphatidylglycerophosphate transport via ABC system (n-C16:1, periplasm), encoded by NP_228100.1 or NP_229061.1.
- ATP [cytosol] + H2O [cytosol] + Phosphatidylglycerophosphate (dioctadecanoyl, n-C18:0) [cytosol] → ADP [cytosol] + H+ [cytosol] + Phosphatidylglycerophosphate (dioctadecanoyl, n-C18:0) [periplasm] + Phosphate [cytosol]. Phosphatidylglycerophosphate transport via ABC system (n-C18:0, periplasm), encoded by NP_228100.1 or NP_229061.1.
- ATP [cytosol] + H2O [cytosol] + Phosphatidylglycerophosphate (dioctadec-11-enoyl, n-C18:1) [cytosol] → ADP [cytosol] + H+ [cytosol] + Phosphatidylglycerophosphate (dioctadec-11-enoyl, n-C18:1) [periplasm] + Phosphate [cytosol]. Phosphatidylglycerophosphate transport via ABC system (n-C18:1, periplasm), encoded by NP_228100.1 or NP_229061.1.
- ATP [cytosol] + H2O [cytosol] + L-Proline [periplasm] → ADP [cytosol] + H+ [cytosol] + Phosphate [cytosol] + L-Proline [cytosol]. L-proline transport via ABC system (periplasm), encoded by NP_228401.1.
- ATP [cytosol] + H2O [cytosol] + D-Ribose [periplasm] → ADP [cytosol] + H+ [cytosol] + Phosphate [cytosol] + D-Ribose [cytosol]. D-ribose transport via ABC system (periplasm) (EC 3.6.3.17), encoded by NP_227919.1 or NP_227920.1 or NP_228757.1 or NP_229005.1 or NP_229023.1.
- L-Serine [cytosol] → L-Serine [periplasm]. L-serine export via facilitated transport, encoded by NP_228396.1.
- 2 4 6 Trinitrotoluene [periplasm] → 2 4 6 Trinitrotoluene [cytosol]. Trinitrotoluene transport via diffusion  periplasm to cytosol  irreversible, no gene assigned.
- Urea [periplasm] ⇌ Urea [cytosol]. Urea transport via facilitate diffusion (periplasm), no gene assigned.
- ATP [cytosol] + H2O [cytosol] + L-Valine [periplasm] → ADP [cytosol] + H+ [cytosol] + Phosphate [cytosol] + L-Valine [cytosol]. L-valine transport via ABC system (periplasm), encoded by NP_228401.1.
- H+ [periplasm] + Vanillate [periplasm] → H+ [cytosol] + Vanillate [cytosol]. Vanillateproton symport transport, encoded by NP_229403.1.
- H+ [periplasm] + Potassium [periplasm] + Zinc [cytosol] → H+ [cytosol] + Potassium [cytosol] + Zinc [periplasm]. Zinc transport out via antiport (periplasm), encoded by NP_228348.1 or NP_228684.1 or (NP_228183.1 and NP_228348.1) or (NP_228183.1 and NP_228684.1).
- Arsenate [periplasm] + H+ [periplasm] → Arsenate [cytosol] + H+ [cytosol]. Arsenate reversible transport via symport (periplasm), no gene assigned.
- Arsenate [cytosol] + Sodium [periplasm] → Arsenate [periplasm] + Sodium [cytosol]. Arsenate transporter via sodium antiport (periplasm), encoded by NP_228978.1.
- ATP [cytosol] + Chromate [periplasm] + H2O [cytosol] → ADP [cytosol] + Chromate [cytosol] + H+ [cytosol] + Phosphate [cytosol]. Chromate transport via ABC system (periplasm), no gene assigned.
- Chromate [cytosol] + H+ [periplasm] → Chromate [periplasm] + H+ [cytosol]. Chromate transport out via proton antiport (cytoplasm to periplasm), encoded by NP_229615.1.
- ATP [cytosol] + L-Cysteine [periplasm] + H2O [cytosol] → ADP [cytosol] + L-Cysteine [cytosol] + H+ [cytosol] + Phosphate [cytosol]. L-cysteine uptake via ABC system (periplasm) (EC 3.6.3.21), encoded by NP_228402.1 or (NP_228401.1 and NP_228402.1 and NP_228403.1).
- L-Cysteine [cytosol] → L-Cysteine [periplasm]. L-cysteine export via facilitated transport, encoded by NP_228396.1.
- Fe2+ [periplasm] + GTP [cytosol] + H2O [cytosol] → Fe2+ [cytosol] + GDP [cytosol] + H+ [cytosol] + Phosphate [cytosol]. Iron (II) transport via ABC system (GTP) (periplasm), encoded by NP_229245.1.
- Fe2+ [cytosol] + H+ [periplasm] + Potassium [periplasm] → Fe2+ [periplasm] + H+ [cytosol] + Potassium [cytosol]. Iron(II) transport out via antiport (periplasm), encoded by NP_228348.1 or NP_228684.1 or (NP_228183.1 and NP_228348.1) or (NP_228183.1 and NP_228684.1).
- ATP [cytosol] + Reduced glutathione [cytosol] + H2O [cytosol] → ADP [cytosol] + Reduced glutathione [periplasm] + H+ [cytosol] + Phosphate [cytosol]. Glutathione export via ABC system (cytoplasm to periplasm), encoded by NP_227859.1.
- ATP [cytosol] + Reduced glutathione [periplasm] + H2O [cytosol] → ADP [cytosol] + Reduced glutathione [cytosol] + H+ [cytosol] + Phosphate [cytosol]. Reduced glutathione via ABC system (periplasm), encoded by NP_228956.1 and NP_228959.1.

Subsystem: Transport, Inner Membrane